2_gapfilling_blastp (AuReMe/MeneVal): L-citrulline degradation
Organism: an organism or community that the file does not name
3 reactions and 10 genes.

reaction | equation | compartment | EC | gene rule | PMID
Carbamate kinase | ATP + carbamate <=> carbamoyl phosphate + ADP | cytosol | - | (c3452) or (c0444) or (c0041) or (c0635) or (c0040) or (c5349) or (c4764) | -
Ornithine carbamoyltransferase | L-ornithine + carbamoyl phosphate <=> H+ + L-citrulline + phosphate | cytosol | - | (c5353 and c5348) or (c3448) or (c5353) or (c5348) | -
cyanase | carbamate + 2 H+ => CO2 + ammonium | cytosol | - | - | -